Base excision repair - Actinobacillus genomosp. 2
KEGG pathway agk03410
Organism: Actinobacillus genomosp. 2 (Prokaryotes > Bacteria > other Gammaproteobacteria > Actinobacillus)
Derived from the reference map by orthology, which does not show that the pathway is active here.
Class: Genetic Information Processing > Replication and repair

## Genes
- nth (NYR60_02230): endonuclease III [K10773; EC 3.2.2.-, 4.2.99.18]
- ung (NYR60_03530): uracil-DNA glycosylase [K03648; EC 3.2.2.27]
- mutY (NYR60_08000): A/G-specific adenine glycosylase [K03575; EC 3.2.2.31]
- mutM (NYR60_05805): bifunctional DNA-formamidopyrimidine glycosylase/DNA-(apurinic or apyrimidinic site) lyase [K10563; EC 3.2.2.23, 4.2.99.18]
- NYR60_06305: DNA-3-methyladenine glycosylase I [K01246; EC 3.2.2.20]
- xthA (NYR60_03670): exodeoxyribonuclease III [K01142; EC 3.1.11.2]
- nfo (NYR60_03550): deoxyribonuclease IV [K01151; EC 3.1.21.2]
- ligA (NYR60_00180): NAD-dependent DNA ligase LigA [K01972; EC 6.5.1.2]
